AGORA2 Enterococcus raffinosus DSM 5633: Folate metabolism
Organism: Enterococcus raffinosus DSM 5633
12 reactions and 9 genes.

- chorismate + L-glutamine -> 4-amino-4-deoxychorismate + L-glutamate in the cytosol. 4-amino-4-deoxychorismate synthase (EC 2.6.1.85), encoded by RV13_RS15975 or RV13_RS15975.
- ATP + Dihydropteroate + L-glutamate -> ADP + 7,8-Dihydrofolate + H+ + phosphate in the cytosol. dihydrofolate synthase (EC 6.3.2.12), encoded by RV13_RS03415 and RV13_RS03415.
- 7,8-Dihydrofolate + NADP+ <-> Folate + NADPH in the cytosol. dihydrofolate reductase (EC 1.5.1.3), encoded by RV13_RS08530 or RV13_RS07970.
- 7,8-Dihydrofolate + H+ + NADPH <-> NADP+ + 5,6,7,8-Tetrahydrofolate in the cytosol. Dihydrofolate Reductase (EC 1.5.1.3), encoded by RV13_RS08530 or RV13_RS07970.
- ATP + L-glutamate + 5,6,7,8-Tetrahydrofolate -> ADP + H+ + phosphate + Tetrahydrofolyl-[Glu](2) in the cytosol. TetrahydrofolateL-glutamate gamma-ligase (ADP-forming) (EC 6.3.2.17), encoded by RV13_RS03415 and RV13_RS03415.
- ATP + Formate + 5,6,7,8-Tetrahydrofolate -> 10-Formyltetrahydrofolate + ADP + phosphate in the cytosol. Formate-Tetrahydrofolate Ligase (EC 6.3.2.17), encoded by RV13_RS04585.
- 10-Formyltetrahydrofolate + ATP + 4 L-glutamate -> 10-formyltetrahydrofolate-[Glu](5) + ADP + 3 H2O + H+ + phosphate in the cytosol. Folylpolyglutamate Synthetase (10Fthf) (EC 6.3.2.17), encoded by RV13_RS03415 and RV13_RS03415.
- H2O + 5,10-Methenyltetrahydrofolate <-> 10-Formyltetrahydrofolate + H+ in the cytosol. Methenyltetrahydrofolate Cyclohydrolase (EC 3.5.4.9), encoded by RV13_RS04585 or (RV13_RS07030 and RV13_RS07030).
- meso-2,6-Diaminoheptanedioate + H2O + NADP+ <-> H+ + L-2-Amino-6-oxopimelate + NADPH + Ammonium in the cytosol. Meso-diaminopimelate D-dehydrogenase (EC 1.4.1.16), encoded by RV13_RS10970.
- 5-formyltetrahydrofolate(2-) + ATP -> ADP + 5,10-Methenyltetrahydrofolate + phosphate in the cytosol. 5-Formethyltetrahydrofolate Cyclo-Ligase (EC 6.3.3.2), encoded by RV13_RS08810.
- 5,10-Methylenetetrahydrofolate + NADP+ <-> 5,10-Methenyltetrahydrofolate + NADPH in the cytosol. Methylenetetrahydrofolate Dehydrogenase (NADP) (EC 1.5.1.5), encoded by RV13_RS07030 and RV13_RS07030.
- 5-Methyltetrahydrofolate + NADP+ <-> 2 H+ + 5,10-Methylenetetrahydrofolate + NADPH in the cytosol. methylenetetrahydrofolate reductase NADPH2 (EC 1.5.1.20), encoded by RV13_RS01495.